One subsystem of AGORA2 Streptococcus agalactiae BSU108, a genome-scale metabolic model of Streptococcus agalactiae BSU108, version 2.01: 12 reactions and 6 genes.

1. acetolactate synthase, EC 2.2.1.6
   proton + 2 Pyruvate → (S)-2-Acetolactate + Carbon dioxide  (cytosol)
   Genes: alsS [WP_000140344.1]

2. pyruvatethiamin diphosphate acetaldehydetransferase, EC 2.2.1.6
   proton + Pyruvate + Thiamine diphosphate → Carbon dioxide + Hydroxy ethyl Thiamin diphosphate  (cytosol)
   Genes: SAG0109_RS119915 or alsS [WP_000140344.1]

3. 3 hydroxyisobutyrate dehydrogenase, EC 1.1.1.31
   3-hydroxy-2-methylpropanoate + Nicotinamide adenine dinucleotide → 2-methyl-3-oxopropanoate + proton + Nicotinamide adenine dinucleotide - reduced  (cytosol)
   Genes: SAG0109_RS116845

4. Isoleucine Transaminase, EC 2.6.1.42
   2-Oxoglutarate + L-isoleucine ⇌ 3-methyl-2-oxopentanoate + L-glutamate  (cytosol)
   Genes: 1154833.3.600_18.peg

5. 2-oxoisovalerate dehydrogenase (acylating; 3-methyl-2-oxopentanoate), EC 1.2.1.25
   3-methyl-2-oxopentanoate + Coenzyme A + Nicotinamide adenine dinucleotide → 2-methylbutanoyl-CoA(4-) + Carbon dioxide + Nicotinamide adenine dinucleotide - reduced  (cytosol)

6. Leucine Transaminase, EC 2.6.1.42, 2.6.1.6, 2.6.1.67
   2-Oxoglutarate + L-leucine ⇌ 4-methyl-2-oxopentanoate + L-glutamate  (cytosol)
   Genes: 1154833.3.600_18.peg

7. 2-oxoisovalerate dehydrogenase (acylating; 4-methyl-2-oxopentaoate), EC 1.2.1.25
   4-methyl-2-oxopentanoate + Coenzyme A + Nicotinamide adenine dinucleotide ⇌ Carbon dioxide + Isovaleryl-CoA + Nicotinamide adenine dinucleotide - reduced  (cytosol)

8. Valine Transaminase, EC 2.6.1.42, 2.6.1.6
   2-Oxoglutarate + L-valine ⇌ 3-methyl-2-oxobutanoate + L-glutamate  (cytosol)
   Genes: 1154833.3.600_18.peg

9. ketol-acid reductoisomerase (2-Acetolactate), EC 1.1.1.86
   (S)-2-Aceto-2-hydroxybutanoate + proton + Nicotinamide adenine dinucleotide phosphate - reduced ⇌ (R)-2,3-Dihydroxy-3-methylpentanoate + Nicotinamide adenine dinucleotide phosphate  (cytosol)

10. Dihydroxy-acid dehydratase (2,3-dihydroxy-3-methylpentanoate), EC 4.2.1.9
   (R)-2,3-Dihydroxy-3-methylpentanoate → 3-methyl-2-oxopentanoate + Water  (cytosol)

11. 2-Methylacetyl-CoA thiolase, EC 2.3.1.16
   2-methylacetoacetyl-CoA(4-) + Coenzyme A → Acetyl-CoA + Propanoyl-CoA  (cytosol)
   Genes: SAG0109_RS119645

12. (2R,3S)-2-methylmalyl-CoA hydro-lyase (2-methylfumaryl-CoA-forming)
   L-erythro-3-Methylmalyl-CoA ⇌ Water + proton + Mesaconyl-CoA  (cytosol)
   Genes: QOR44_RS01930 [WP_000667362.1]

Genes: alsS, SAG0109_RS119915, SAG0109_RS116845, 1154833.3.600_18.peg, SAG0109_RS119645, QOR44_RS01930

Subsystem: Valine, leucine, and isoleucine metabolism